iJM658 (AndrasHartmann/OptPipe): Phenylalanine metabolism
Organism: an organism or community that the file does not name
4 reactions.
The model file names no subsystems; reactions are grouped by the subsystem or pathway that their identifiers have in BiGG, VMH, KEGG or MetaCyc, so a group may be only a fragment of its pathway.

1. D-amino-acid dehydrogenase (dadA) (R01374)
   H2O + NAD+ + D-Phenylalanine → H+ + NADH + Ammonia + Phenylpyruvate  (cytoplasm)

2. histidinol-phosphate aminotransferase (hisC) / aspartate aminotransferase (aspB) (R00694)
   L-Glutamate + Phenylpyruvate ⇌ 2-Oxoglutarate + L-Phenylalanine  (cytoplasm)

3. Phenylpyruvate:oxygen oxidoreductase (hydroxylating,decarboxylating) (R01372)
   O2 [cytoplasm] + Phenylpyruvate [cytoplasm] → CO2 [cytoplasm] + 2-Hydroxyphenylacetate [extracellular]

4. 3-oxoadipyl-CoA thiolase (R00829)
   CoA + 3-Oxoadipyl-CoA → Acetyl-CoA + Succinyl-CoA  (cytoplasm)